GCF_964251295.1 (pascalaldo/bigg_models_data): Transport
Organism: an organism or community that the file does not name
125 reactions and 176 genes.
The model file names no subsystems; reactions are grouped by the subsystem or pathway that their identifiers have in BiGG, VMH, KEGG or MetaCyc, so a group may be only a fragment of its pathway.

1. 2  hydroxymethyl phenol transport inout via proton symport
   2 Hydroxymethyl phenol [extracellular space] + H+ [extracellular space] <=> 2 Hydroxymethyl phenol [cytosol] + H+ [cytosol]

2. 2 Phosphoglycolate transport inout via proton symport
   2-Phosphoglycolate [extracellular space] + H+ [extracellular space] <=> 2-Phosphoglycolate [cytosol] + H+ [cytosol]

3. N-Acetyl-D-glucosamine transport via PEP:Pyr PTS
   N-Acetyl-D-glucosamine [extracellular space] + Phosphoenolpyruvate [cytosol] => N-Acetyl-D-glucosamine 6-phosphate [cytosol] + Pyruvate [cytosol]
   Genes: CLOINNGCF_964251295_07740 or (CLOINNGCF_964251295_01605 and CLOINNGCF_964251295_05435) or (CLOINNGCF_964251295_01605 and CLOINNGCF_964251295_05435 and CLOINNGCF_964251295_06430)

4. Galactose transport via PTS
   D-Galactose [extracellular space] + Phosphoenolpyruvate [cytosol] <=> D-Galactose 6-phosphate [cytosol] + Pyruvate [cytosol]
   Genes: CLOINNGCF_964251295_01605 and CLOINNGCF_964251295_05435 and CLOINNGCF_964251295_19265

5. Lactose transport via PEP:Pyr PTS
   Lactose [extracellular space] + Phosphoenolpyruvate [cytosol] <=> Lactose-6-phosphate [cytosol] + Pyruvate [cytosol]
   Genes: CLOINNGCF_964251295_19265

6. Dipeptide transport via ABC system ala-gln
   Ala-Gln [extracellular space] + ATP [cytosol] + H2O [cytosol] => ADP [cytosol] + Ala-Gln [cytosol] + H+ [cytosol] + Phosphate [cytosol]

7. Dipeptide transport via ABC system ala-gly
   L-alanylglycine [extracellular space] + ATP [cytosol] + H2O [cytosol] => ADP [cytosol] + L-alanylglycine [cytosol] + H+ [cytosol] + Phosphate [cytosol]

8. Dipeptide transport via ABC system ala-his
   Ala-His [extracellular space] + ATP [cytosol] + H2O [cytosol] => ADP [cytosol] + Ala-His [cytosol] + H+ [cytosol] + Phosphate [cytosol]

9. Dipeptide transport via ABC system ala-leu
   Ala-Leu [extracellular space] + ATP [cytosol] + H2O [cytosol] => ADP [cytosol] + Ala-Leu [cytosol] + H+ [cytosol] + Phosphate [cytosol]

10. Dipeptide transport via ABC system ala-thr
   Ala-L-Thr-L [extracellular space] + ATP [cytosol] + H2O [cytosol] => ADP [cytosol] + Ala-L-Thr-L [cytosol] + H+ [cytosol] + Phosphate [cytosol]

11. L-alanine transport via ABC system
   L-Alanine [extracellular space] + ATP [cytosol] + H2O [cytosol] => ADP [cytosol] + L-Alanine [cytosol] + H+ [cytosol] + Phosphate [cytosol]
   Genes: CLOINNGCF_964251295_02675 or CLOINNGCF_964251295_02680 or CLOINNGCF_964251295_18585 or (CLOINNGCF_964251295_17540 and CLOINNGCF_964251295_17545 and CLOINNGCF_964251295_17550 and CLOINNGCF_964251295_17555 and CLOINNGCF_964251295_17560)

12. Arbutin transport via PEPPyr PTS
   Arbutin [extracellular space] + Phosphoenolpyruvate [cytosol] => Arbutin 6-phosphate [cytosol] + Pyruvate [cytosol]
   Genes: CLOINNGCF_964251295_00850 or (CLOINNGCF_964251295_01605 and CLOINNGCF_964251295_05435) or (CLOINNGCF_964251295_01605 and CLOINNGCF_964251295_05435 and CLOINNGCF_964251295_07740)

13. L-arabinose transport via ABC system, EC 3.6.3.17
   L-Arabinose [extracellular space] + ATP [cytosol] + H2O [cytosol] => ADP [cytosol] + L-Arabinose [cytosol] + H+ [cytosol] + Phosphate [cytosol]
   Genes: CLOINNGCF_964251295_06905 and CLOINNGCF_964251295_06910

14. L-arabinose transport via proton symport
   L-Arabinose [extracellular space] + H+ [extracellular space] => L-Arabinose [cytosol] + H+ [cytosol]
   Genes: CLOINNGCF_964251295_07205

15. L-ascorbate transport via PEP:Pyr PTS
   L-Ascorbate [extracellular space] + Phosphoenolpyruvate [cytosol] => L-ascorbate-6-phosphate [cytosol] + Pyruvate [cytosol]
   Genes: CLOINNGCF_964251295_01605 and CLOINNGCF_964251295_05435 and CLOINNGCF_964251295_12080 and CLOINNGCF_964251295_12085

16. L-aspartate transport via ABC system, EC 3.6.3.21
   L-Aspartate [extracellular space] + ATP [cytosol] + H2O [cytosol] => ADP [cytosol] + L-Aspartate [cytosol] + H+ [cytosol] + Phosphate [cytosol]
   Genes: CLOINNGCF_964251295_02675 or CLOINNGCF_964251295_02680 or CLOINNGCF_964251295_18585 or (CLOINNGCF_964251295_09095 and CLOINNGCF_964251295_18590)

17. Biotin ABC transporter
   ATP [cytosol] + Biotin [extracellular space] + H2O [cytosol] => ADP [cytosol] + Biotin [cytosol] + H+ [cytosol] + Phosphate [cytosol]
   Genes: CLOINNGCF_964251295_18905 and CLOINNGCF_964251295_18910 and CLOINNGCF_964251295_18915

18. Calcium efflux  via ABC system, EC 3.6.3.8
   ATP [cytosol] + Calcium [cytosol] + H2O [cytosol] => ADP [cytosol] + Calcium [extracellular space] + H+ [cytosol] + Phosphate [cytosol]
   Genes: CLOINNGCF_964251295_16145

19. Cadmium transport out via ABC system, EC 3.6.3.3, 3.6.3.46
   ATP [cytosol] + Cadmium [cytosol] + H2O [cytosol] => ADP [cytosol] + Cadmium [extracellular space] + H+ [cytosol] + Phosphate [cytosol]
   Genes: CLOINNGCF_964251295_05010

20. Choline sulfate transport in via ABC system
   ATP [cytosol] + Choline sulfate [extracellular space] + H2O [cytosol] => ADP [cytosol] + Choline sulfate [cytosol] + H+ [cytosol] + Phosphate [cytosol]
   Genes: CLOINNGCF_964251295_10200 or CLOINNGCF_964251295_13195

21. L-cysteine transport via ABC system, EC 3.6.3.21
   ATP [cytosol] + L-Cysteine [extracellular space] + H2O [cytosol] => ADP [cytosol] + L-Cysteine [cytosol] + H+ [cytosol] + Phosphate [cytosol]
   Genes: CLOINNGCF_964251295_02675 or CLOINNGCF_964251295_02680 or CLOINNGCF_964251295_13320 or CLOINNGCF_964251295_18585

22. D-alanine transport via proton symport
   D-Alanine [extracellular space] + H+ [extracellular space] => D-Alanine [cytosol] + H+ [cytosol]
   Genes: CLOINNGCF_964251295_02525 or CLOINNGCF_964251295_05030

23. Dipeptide transport via ABC system  ala asp
   Ala L asp L [extracellular space] + ATP [cytosol] + H2O [cytosol] => ADP [cytosol] + Ala L asp L [cytosol] + H+ [cytosol] + Phosphate [cytosol]
   Genes: CLOINNGCF_964251295_17570 and CLOINNGCF_964251295_17575 and CLOINNGCF_964251295_17580 and CLOINNGCF_964251295_17605

24. Dipeptide transport via ABC system  gly glu
   ATP [cytosol] + Gly glu L [extracellular space] + H2O [cytosol] => ADP [cytosol] + Gly glu L [cytosol] + H+ [cytosol] + Phosphate [cytosol]
   Genes: CLOINNGCF_964251295_17570 and CLOINNGCF_964251295_17575 and CLOINNGCF_964251295_17580 and CLOINNGCF_964251295_17605

25. Dipeptide transport via ABC system  met ala
   ATP [cytosol] + H2O [cytosol] + Met L ala L C8H16N2O3S [extracellular space] => ADP [cytosol] + H+ [cytosol] + Met L ala L C8H16N2O3S [cytosol] + Phosphate [cytosol]
   Genes: CLOINNGCF_964251295_17570 and CLOINNGCF_964251295_17575 and CLOINNGCF_964251295_17580 and CLOINNGCF_964251295_17605

26. Dipeptide transport via ABC system  gly asp
   ATP [cytosol] + Gly asp L [extracellular space] + H2O [cytosol] => ADP [cytosol] + Gly asp L [cytosol] + H+ [cytosol] + Phosphate [cytosol]
   Genes: CLOINNGCF_964251295_17570 and CLOINNGCF_964251295_17575 and CLOINNGCF_964251295_17580 and CLOINNGCF_964251295_17605

27. Dipeptide transport via ABC system  gly pro L
   ATP [cytosol] + Gly pro L C7H12N2O3 [extracellular space] + H2O [cytosol] => ADP [cytosol] + Gly pro L C7H12N2O3 [cytosol] + H+ [cytosol] + Phosphate [cytosol]
   Genes: CLOINNGCF_964251295_17570 and CLOINNGCF_964251295_17575 and CLOINNGCF_964251295_17580 and CLOINNGCF_964251295_17605

28. Dipeptide transport via ABC system  cgly
   ATP [cytosol] + Cys Gly [extracellular space] + H2O [cytosol] => ADP [cytosol] + Cys Gly [cytosol] + H+ [cytosol] + Phosphate [cytosol]
   Genes: CLOINNGCF_964251295_17570 and CLOINNGCF_964251295_17575 and CLOINNGCF_964251295_17580 and CLOINNGCF_964251295_17605

29. Dipeptide transport via ABC system  ala glu
   Ala L glu L [extracellular space] + ATP [cytosol] + H2O [cytosol] => ADP [cytosol] + Ala L glu L [cytosol] + H+ [cytosol] + Phosphate [cytosol]
   Genes: CLOINNGCF_964251295_17570 and CLOINNGCF_964251295_17575 and CLOINNGCF_964251295_17580 and CLOINNGCF_964251295_17605

30. Dipeptide transport via ABC system  gly asn
   ATP [cytosol] + Gly asn L [extracellular space] + H2O [cytosol] => ADP [cytosol] + Gly asn L [cytosol] + H+ [cytosol] + Phosphate [cytosol]
   Genes: CLOINNGCF_964251295_17570 and CLOINNGCF_964251295_17575 and CLOINNGCF_964251295_17580 and CLOINNGCF_964251295_17605

31. D-serine transport via proton symport
   H+ [extracellular space] + D-Serine [extracellular space] => H+ [cytosol] + D-Serine [cytosol]
   Genes: CLOINNGCF_964251295_05030

32. Iron (II) transport via ABC system
   ATP [cytosol] + Fe2+ [extracellular space] + H2O [cytosol] => ADP [cytosol] + Fe2+ [cytosol] + H+ [cytosol] + Phosphate [cytosol]
   Genes: CLOINNGCF_964251295_09150 or CLOINNGCF_964251295_12835 or CLOINNGCF_964251295_14605 or CLOINNGCF_964251295_15810 or CLOINNGCF_964251295_19725 or (CLOINNGCF_964251295_12830 and CLOINNGCF_964251295_12835)

33. Iron (III) transport via ABC system, EC 3.6.3.30
   ATP [cytosol] + Iron (Fe3+) [extracellular space] + H2O [cytosol] => ADP [cytosol] + Iron (Fe3+) [cytosol] + H+ [cytosol] + Phosphate [cytosol]
   Genes: CLOINNGCF_964251295_11335 or CLOINNGCF_964251295_11340 or CLOINNGCF_964251295_11345 or CLOINNGCF_964251295_18870 or (CLOINNGCF_964251295_11335 and CLOINNGCF_964251295_11340) or (CLOINNGCF_964251295_11335 and CLOINNGCF_964251295_11345) or (CLOINNGCF_964251295_11340 and CLOINNGCF_964251295_11345) or (CLOINNGCF_964251295_11335 and CLOINNGCF_964251295_11340 and CLOINNGCF_964251295_11345)

34. Iron  III  dicitrate transport via ABC system
   ATP [cytosol] + 2 Citrate [extracellular space] + Iron (Fe3+) [extracellular space] + H2O [cytosol] => ADP [cytosol] + 2 Citrate [cytosol] + Iron (Fe3+) [cytosol] + H+ [cytosol] + Phosphate [cytosol]
   Genes: CLOINNGCF_964251295_11335 or CLOINNGCF_964251295_11345 or (CLOINNGCF_964251295_11335 and CLOINNGCF_964251295_11345)

35. D-fructose transport via PEP:Pyr PTS
   D-Fructose [extracellular space] + Phosphoenolpyruvate [cytosol] => D-Fructose 1-phosphate [cytosol] + Pyruvate [cytosol]
   Genes: CLOINNGCF_964251295_07955 or CLOINNGCF_964251295_10870 or (CLOINNGCF_964251295_02750 and CLOINNGCF_964251295_12055) or (CLOINNGCF_964251295_06130 and CLOINNGCF_964251295_06135) or (CLOINNGCF_964251295_09740 and CLOINNGCF_964251295_09745) or (CLOINNGCF_964251295_09870 and CLOINNGCF_964251295_10110) or (CLOINNGCF_964251295_01020 and CLOINNGCF_964251295_01025 and CLOINNGCF_964251295_12790) or (CLOINNGCF_964251295_01605 and CLOINNGCF_964251295_05435 and CLOINNGCF_964251295_07955) or (CLOINNGCF_964251295_01605 and CLOINNGCF_964251295_05435 and CLOINNGCF_964251295_09130) or (CLOINNGCF_964251295_01605 and CLOINNGCF_964251295_05435 and CLOINNGCF_964251295_09135) or (CLOINNGCF_964251295_01605 and CLOINNGCF_964251295_05435 and CLOINNGCF_964251295_09140) or (CLOINNGCF_964251295_01605 and CLOINNGCF_964251295_05435 and CLOINNGCF_964251295_10865) or (CLOINNGCF_964251295_00270 and CLOINNGCF_964251295_01605 and CLOINNGCF_964251295_05435 and CLOINNGCF_964251295_10245) or (CLOINNGCF_964251295_00275 and CLOINNGCF_964251295_10315 and CLOINNGCF_964251295_16805 and CLOINNGCF_964251295_16810) or (CLOINNGCF_964251295_00360 and CLOINNGCF_964251295_01420 and CLOINNGCF_964251295_17740 and CLOINNGCF_964251295_20575) or (CLOINNGCF_964251295_09035 and CLOINNGCF_964251295_09040 and CLOINNGCF_964251295_09045 and CLOINNGCF_964251295_09055)

36. Galactitol transport via PEP:Pyr PTS
   Galactitol [extracellular space] + Phosphoenolpyruvate [cytosol] => Galactitol 1-phosphate [cytosol] + Pyruvate [cytosol]
   Genes: (CLOINNGCF_964251295_01605 and CLOINNGCF_964251295_05435) or (CLOINNGCF_964251295_00095 and CLOINNGCF_964251295_07775 and CLOINNGCF_964251295_12265) or (CLOINNGCF_964251295_05975 and CLOINNGCF_964251295_05985 and CLOINNGCF_964251295_07775) or (CLOINNGCF_964251295_05985 and CLOINNGCF_964251295_07770 and CLOINNGCF_964251295_12260) or (CLOINNGCF_964251295_00095 and CLOINNGCF_964251295_01605 and CLOINNGCF_964251295_05435 and CLOINNGCF_964251295_05985 and CLOINNGCF_964251295_07775)

37. D-glucosamine transport via PEP:Pyr PTS
   D-Glucosamine [extracellular space] + Phosphoenolpyruvate [cytosol] => D-Glucosamine 6-phosphate [cytosol] + Pyruvate [cytosol]
   Genes: CLOINNGCF_964251295_07740 or CLOINNGCF_964251295_18250 or (CLOINNGCF_964251295_01605 and CLOINNGCF_964251295_05435) or (CLOINNGCF_964251295_01605 and CLOINNGCF_964251295_05435 and CLOINNGCF_964251295_07430)

38. D-glucose transport via ABC system, EC 3.6.3.17
   ATP [cytosol] + D-Glucose [extracellular space] + H2O [cytosol] => ADP [cytosol] + D-Glucose [cytosol] + H+ [cytosol] + Phosphate [cytosol]
   Genes: CLOINNGCF_964251295_07300 or (CLOINNGCF_964251295_06050 and CLOINNGCF_964251295_06905 and CLOINNGCF_964251295_06910)

39. D-glucose transport via PEP:Pyr PTS
   D-Glucose [extracellular space] + Phosphoenolpyruvate [cytosol] => D-Glucose 6-phosphate [cytosol] + Pyruvate [cytosol]
   Genes: CLOINNGCF_964251295_07440 or CLOINNGCF_964251295_10815 or CLOINNGCF_964251295_13375 or CLOINNGCF_964251295_18250 or (CLOINNGCF_964251295_10445 and CLOINNGCF_964251295_10825) or (CLOINNGCF_964251295_01605 and CLOINNGCF_964251295_05435 and CLOINNGCF_964251295_07430) or (CLOINNGCF_964251295_01605 and CLOINNGCF_964251295_05435 and CLOINNGCF_964251295_09130) or (CLOINNGCF_964251295_01605 and CLOINNGCF_964251295_05435 and CLOINNGCF_964251295_09135) or (CLOINNGCF_964251295_01605 and CLOINNGCF_964251295_05435 and CLOINNGCF_964251295_09140) or (CLOINNGCF_964251295_01605 and CLOINNGCF_964251295_05435 and CLOINNGCF_964251295_06430 and CLOINNGCF_964251295_07430) or (CLOINNGCF_964251295_01605 and CLOINNGCF_964251295_05435 and CLOINNGCF_964251295_06430 and CLOINNGCF_964251295_09120)

40. L-glutamine transport via ABC system, EC 3.6.3.21
   ATP [cytosol] + L-Glutamine [extracellular space] + H2O [cytosol] => ADP [cytosol] + L-Glutamine [cytosol] + H+ [cytosol] + Phosphate [cytosol]
   Genes: CLOINNGCF_964251295_02675 or CLOINNGCF_964251295_02680 or CLOINNGCF_964251295_13320 or CLOINNGCF_964251295_18585

41. L-glutamate transport via ABC system, EC 3.6.3.21
   ATP [cytosol] + L-Glutamate [extracellular space] + H2O [cytosol] => ADP [cytosol] + L-Glutamate [cytosol] + H+ [cytosol] + Phosphate [cytosol]
   Genes: CLOINNGCF_964251295_02675 or CLOINNGCF_964251295_02680 or CLOINNGCF_964251295_18585 or (CLOINNGCF_964251295_09095 and CLOINNGCF_964251295_18590)

42. Na+/glutamate symport
   L-Glutamate [extracellular space] + Sodium [extracellular space] => L-Glutamate [cytosol] + Sodium [cytosol]
   Genes: CLOINNGCF_964251295_18895

43. Glycine betaine transport via ABC system
   ATP [cytosol] + Glycine betaine [extracellular space] + H2O [cytosol] => ADP [cytosol] + Glycine betaine [cytosol] + H+ [cytosol] + Phosphate [cytosol]
   Genes: CLOINNGCF_964251295_04575 or CLOINNGCF_964251295_10200 or CLOINNGCF_964251295_13195 or (CLOINNGCF_964251295_08120 and CLOINNGCF_964251295_08125 and CLOINNGCF_964251295_10200)

44. Sn-Glycerol 3-phosphate transport via ABC system, EC 3.6.3.20
   ATP [cytosol] + Glycerol 3-phosphate [extracellular space] + H2O [cytosol] => ADP [cytosol] + Glycerol 3-phosphate [cytosol] + H+ [cytosol] + Phosphate [cytosol]
   Genes: CLOINNGCF_964251295_06050

45. Gly-Cys ABC transporters
   ATP [cytosol] + Gly-Cys [extracellular space] + H2O [cytosol] => ADP [cytosol] + Gly-Cys [cytosol] + Phosphate [cytosol]

46. Dipeptide transport via ABC system gly-gln
   ATP [cytosol] + Gly-Gln [extracellular space] + H2O [cytosol] => ADP [cytosol] + Gly-Gln [cytosol] + H+ [cytosol] + Phosphate [cytosol]

47. Tripeptide transport
   ATP [cytosol] + Glycine-glycine-glutamine tripeptide [extracellular space] + H2O [cytosol] => ADP [cytosol] + Glycine-glycine-glutamine tripeptide [cytosol] + H+ [cytosol] + Phosphate [cytosol]

48. Gly-Leu ABC transporters
   ATP [cytosol] + Gly-Leu [extracellular space] + H2O [cytosol] => ADP [cytosol] + Gly-Leu [cytosol] + Phosphate [cytosol]

49. Dipeptide transport via ABC system gly-met
   ATP [cytosol] + Gly-Met [extracellular space] + H2O [cytosol] => ADP [cytosol] + Gly-Met [cytosol] + H+ [cytosol] + Phosphate [cytosol]

50. Gly-Phe ABC transporters
   ATP [cytosol] + Gly-Phe [extracellular space] + H2O [cytosol] => ADP [cytosol] + Gly-Phe [cytosol] + Phosphate [cytosol]

51. Gly-Try ABC transporters
   ATP [cytosol] + Gly-Tyr [extracellular space] + H2O [cytosol] => ADP [cytosol] + Gly-Tyr [cytosol] + Phosphate [cytosol]

52. Glutathione transport
   ATP [cytosol] + Reduced glutathione [extracellular space] + H2O [cytosol] => ADP [cytosol] + Reduced glutathione [cytosol] + H+ [cytosol] + Phosphate [cytosol]
   Genes: CLOINNGCF_964251295_09095 or CLOINNGCF_964251295_10130 or CLOINNGCF_964251295_13320 or (CLOINNGCF_964251295_05460 and CLOINNGCF_964251295_10130)

53. H2s transport (diffusion)
   Hydrogen sulfide [cytosol] <=> Hydrogen sulfide [extracellular space]
   Genes: none (spontaneous)

54. L-histidine transport via ABC system, EC 3.6.3.21
   ATP [cytosol] + H2O [cytosol] + L-Histidine [extracellular space] => ADP [cytosol] + H+ [cytosol] + L-Histidine [cytosol] + Phosphate [cytosol]
   Genes: CLOINNGCF_964251295_02675 or CLOINNGCF_964251295_02680 or CLOINNGCF_964251295_18585

55. Hydroxymethl pyrimidine phosphate ABC transport
   4-Amino-5-hydroxymethyl-2-methylpyrimidine [extracellular space] + ATP [cytosol] + H2O [cytosol] => 4-Amino-5-hydroxymethyl-2-methylpyrimidine [cytosol] + ADP [cytosol] + H+ [cytosol] + Phosphate [cytosol]

56. Hydroquinone transport inout via proton symport
   H+ [extracellular space] + Hydroquinone [extracellular space] <=> H+ [cytosol] + Hydroquinone [cytosol]

57. L-isoleucine transport via ABC system
   ATP [cytosol] + H2O [cytosol] + L-Isoleucine [extracellular space] => ADP [cytosol] + H+ [cytosol] + L-Isoleucine [cytosol] + Phosphate [cytosol]
   Genes: CLOINNGCF_964251295_02675 or CLOINNGCF_964251295_02680 or CLOINNGCF_964251295_18585 or (CLOINNGCF_964251295_17540 and CLOINNGCF_964251295_17545 and CLOINNGCF_964251295_17550 and CLOINNGCF_964251295_17555 and CLOINNGCF_964251295_17560)

58. L isoleucine reversible transport via proton symport
   H+ [extracellular space] + L-Isoleucine [extracellular space] => H+ [cytosol] + L-Isoleucine [cytosol]
   Genes: CLOINNGCF_964251295_07290 or CLOINNGCF_964251295_19200 or (CLOINNGCF_964251295_07285 and CLOINNGCF_964251295_07290)

59. Inositol transport in via ABC transport
   ATP [cytosol] + H2O [cytosol] + Myo-Inositol [extracellular space] => ADP [cytosol] + H+ [cytosol] + Myo-Inositol [cytosol] + Phosphate [cytosol]
   Genes: CLOINNGCF_964251295_07300

60. Potassium ABC transporter, EC 3.6.3.10, 3.6.3.12
   ATP [cytosol] + H2O [cytosol] + Potassium [extracellular space] => ADP [cytosol] + H+ [cytosol] + Potassium [cytosol] + Phosphate [cytosol]
   Genes: CLOINNGCF_964251295_20290 or (CLOINNGCF_964251295_20280 and CLOINNGCF_964251295_20285)

61. Potassium transport via uniport (facilitated diffusion)
   Potassium [extracellular space] <=> Potassium [cytosol]
   Genes: CLOINNGCF_964251295_16675 or CLOINNGCF_964251295_20255 or (CLOINNGCF_964251295_20260 and CLOINNGCF_964251295_20265)

62. Lactose transport via ABC system (import)
   ATP [cytosol] + H2O [cytosol] + Lactose [extracellular space] => ADP [cytosol] + H+ [cytosol] + Lactose [cytosol] + Phosphate [cytosol]
   Genes: CLOINNGCF_964251295_06905

63. L-leucine transport via ABC system
   ATP [cytosol] + H2O [cytosol] + L-Leucine [extracellular space] => ADP [cytosol] + H+ [cytosol] + L-Leucine [cytosol] + Phosphate [cytosol]
   Genes: CLOINNGCF_964251295_02675 or CLOINNGCF_964251295_02680 or CLOINNGCF_964251295_18585 or (CLOINNGCF_964251295_17540 and CLOINNGCF_964251295_17545 and CLOINNGCF_964251295_17550 and CLOINNGCF_964251295_17555 and CLOINNGCF_964251295_17560)

64. L leucine reversible transport via proton symport
   H+ [extracellular space] + L-Leucine [extracellular space] => H+ [cytosol] + L-Leucine [cytosol]
   Genes: CLOINNGCF_964251295_07290 or CLOINNGCF_964251295_19200 or (CLOINNGCF_964251295_07285 and CLOINNGCF_964251295_07290)

65. Tripeptide transport
   ATP [cytosol] + H2O [cytosol] + Lysine-glutamine-glycine tripeptide [extracellular space] => ADP [cytosol] + H+ [cytosol] + Lysine-glutamine-glycine tripeptide [cytosol] + Phosphate [cytosol]

66. MALTHPabc
   ATP [cytosol] + H2O [cytosol] + Maltoheptaose [extracellular space] => ADP [cytosol] + H+ [cytosol] + Maltoheptaose [cytosol] + Phosphate [cytosol]
   Genes: CLOINNGCF_964251295_07300

67. Maltohexaose transport via ABC system
   ATP [cytosol] + H2O [cytosol] + Maltohexaose [extracellular space] => ADP [cytosol] + H+ [cytosol] + Maltohexaose [cytosol] + Phosphate [cytosol]
   Genes: CLOINNGCF_964251295_07185

68. Maltotriose transport via ABC system, EC 3.6.3
   ATP [cytosol] + H2O [cytosol] + Maltotriose [extracellular space] => ADP [cytosol] + H+ [cytosol] + Maltotriose [cytosol] + Phosphate [cytosol]
   Genes: CLOINNGCF_964251295_07185

69. Maltose transport via ABC system, EC 3.6.3.19
   ATP [cytosol] + H2O [cytosol] + Maltose [extracellular space] => ADP [cytosol] + H+ [cytosol] + Maltose [cytosol] + Phosphate [cytosol]
   Genes: CLOINNGCF_964251295_07185 or CLOINNGCF_964251295_07300 or (CLOINNGCF_964251295_07200 and CLOINNGCF_964251295_20065) or (CLOINNGCF_964251295_06050 and CLOINNGCF_964251295_06905 and CLOINNGCF_964251295_06910)

70. Maltose transport via PEP:Pyr PTS
   Maltose [extracellular space] + Phosphoenolpyruvate [cytosol] => Maltose 6'-phosphate [cytosol] + Pyruvate [cytosol]
   Genes: (CLOINNGCF_964251295_10445 and CLOINNGCF_964251295_10825) or (CLOINNGCF_964251295_01605 and CLOINNGCF_964251295_05435 and CLOINNGCF_964251295_11895) or (CLOINNGCF_964251295_01605 and CLOINNGCF_964251295_05435 and CLOINNGCF_964251295_06430 and CLOINNGCF_964251295_09120)

71. Malate HNa lactate antiporter
   2 H+ [extracellular space] + L-Lactate [cytosol] + L-Malate [extracellular space] + Sodium [cytosol] => 2 H+ [cytosol] + L-Lactate [extracellular space] + L-Malate [cytosol] + Sodium [extracellular space]
   Genes: CLOINNGCF_964251295_20655

72. Na+/malate symporter
   L-Malate [extracellular space] + Sodium [extracellular space] => L-Malate [periplasm] + Sodium [periplasm]

73. D-mannose transport via PEP:Pyr PTS
   D-Mannose [extracellular space] + Phosphoenolpyruvate [cytosol] => D-Mannose 6-phosphate [cytosol] + Pyruvate [cytosol]
   Genes: (CLOINNGCF_964251295_02750 and CLOINNGCF_964251295_12055) or (CLOINNGCF_964251295_06135 and CLOINNGCF_964251295_09865) or (CLOINNGCF_964251295_09865 and CLOINNGCF_964251295_17655) or (CLOINNGCF_964251295_00595 and CLOINNGCF_964251295_01605 and CLOINNGCF_964251295_05435) or (CLOINNGCF_964251295_01020 and CLOINNGCF_964251295_01025 and CLOINNGCF_964251295_12790) or (CLOINNGCF_964251295_01605 and CLOINNGCF_964251295_05435 and CLOINNGCF_964251295_09130) or (CLOINNGCF_964251295_01605 and CLOINNGCF_964251295_05435 and CLOINNGCF_964251295_09135) or (CLOINNGCF_964251295_01605 and CLOINNGCF_964251295_05435 and CLOINNGCF_964251295_09140) or (CLOINNGCF_964251295_00275 and CLOINNGCF_964251295_10315 and CLOINNGCF_964251295_16805 and CLOINNGCF_964251295_16810) or (CLOINNGCF_964251295_00360 and CLOINNGCF_964251295_01420 and CLOINNGCF_964251295_17740 and CLOINNGCF_964251295_20575) or (CLOINNGCF_964251295_01605 and CLOINNGCF_964251295_05435 and CLOINNGCF_964251295_06130 and CLOINNGCF_964251295_06430) or (CLOINNGCF_964251295_09035 and CLOINNGCF_964251295_09040 and CLOINNGCF_964251295_09045 and CLOINNGCF_964251295_09055)

74. L-Methionine S-oxide transport via ABC system
   ATP [cytosol] + H2O [cytosol] + L-Methionine Sulfoxide [extracellular space] => ADP [cytosol] + H+ [cytosol] + L-Methionine Sulfoxide [cytosol] + Phosphate [cytosol]
   Genes: CLOINNGCF_964251295_12920

75. L-Methionine R-oxide transport via ABC system
   ATP [cytosol] + H2O [cytosol] + L-methionine-R-sulfoxide [extracellular space] => ADP [cytosol] + H+ [cytosol] + L-methionine-R-sulfoxide [cytosol] + Phosphate [cytosol]
   Genes: CLOINNGCF_964251295_12920

76. L methionine S oxide transport via ABC system
   ATP [cytosol] + H2O [cytosol] + L Methionine S oxide [extracellular space] => ADP [cytosol] + H+ [cytosol] + L Methionine S oxide [cytosol] + Phosphate [cytosol]
   Genes: CLOINNGCF_964251295_12910 or CLOINNGCF_964251295_18585

77. L-methionine transport via ABC system
   ATP [cytosol] + H2O [cytosol] + L-Methionine [extracellular space] => ADP [cytosol] + H+ [cytosol] + L-Methionine [cytosol] + Phosphate [cytosol]
   Genes: CLOINNGCF_964251295_01550 or CLOINNGCF_964251295_02675 or CLOINNGCF_964251295_02680 or CLOINNGCF_964251295_12910 or CLOINNGCF_964251295_18585 or (CLOINNGCF_964251295_01550 and CLOINNGCF_964251295_12920) or (CLOINNGCF_964251295_12910 and CLOINNGCF_964251295_12915)

78. Magnesium transport in/out via permease (no H+)
   Magnesium [cytosol] <=> Magnesium [extracellular space]
   Genes: CLOINNGCF_964251295_05045 or CLOINNGCF_964251295_13430 or CLOINNGCF_964251295_17250 or CLOINNGCF_964251295_20345 or CLOINNGCF_964251295_20720

79. Mannitol transport via PEP:Pyr PTS
   D-Mannitol [extracellular space] + Phosphoenolpyruvate [cytosol] => D-Mannitol 1-phosphate [cytosol] + Pyruvate [cytosol]
   Genes: (CLOINNGCF_964251295_00255 and CLOINNGCF_964251295_07530) or (CLOINNGCF_964251295_01605 and CLOINNGCF_964251295_05435) or (CLOINNGCF_964251295_01605 and CLOINNGCF_964251295_05435 and CLOINNGCF_964251295_07530) or (CLOINNGCF_964251295_00255 and CLOINNGCF_964251295_01605 and CLOINNGCF_964251295_05435 and CLOINNGCF_964251295_07525)

80. Manganese transport via ABC system, EC 3.6.3.35
   ATP [cytosol] + H2O [cytosol] + Manganese [extracellular space] => ADP [cytosol] + H+ [cytosol] + Manganese [cytosol] + Phosphate [cytosol]
   Genes: CLOINNGCF_964251295_01730 or CLOINNGCF_964251295_11335

81. Methanesulfonate transport via ABC system
   ATP [cytosol] + H2O [cytosol] + Methanesulfonate [extracellular space] => ADP [cytosol] + H+ [cytosol] + Methanesulfonate [cytosol] + Phosphate [cytosol]
   Genes: CLOINNGCF_964251295_08945

82. Sodium proton antiporter (H:NA is 2)
   2 H+ [extracellular space] + Sodium [cytosol] => 2 H+ [cytosol] + Sodium [extracellular space]
   Genes: CLOINNGCF_964251295_19300

83. Phosphate transport via ABC system, EC 3.6.3.27
   ATP [cytosol] + H2O [cytosol] + Phosphate [extracellular space] => ADP [cytosol] + H+ [cytosol] + 2 Phosphate [cytosol]
   Genes: CLOINNGCF_964251295_00135 or CLOINNGCF_964251295_05620 or CLOINNGCF_964251295_15400 or CLOINNGCF_964251295_15405 or CLOINNGCF_964251295_15410 or CLOINNGCF_964251295_15415 or (CLOINNGCF_964251295_00135 and CLOINNGCF_964251295_15415) or (CLOINNGCF_964251295_00140 and CLOINNGCF_964251295_05620)

84. Diphosphate transport in via ABC system
   ATP [cytosol] + H2O [cytosol] + Diphosphate [extracellular space] => ADP [cytosol] + H+ [cytosol] + Phosphate [cytosol] + Diphosphate [cytosol]
   Genes: CLOINNGCF_964251295_00135

85. Tripeptide Opp3 transport
   ATP [cytosol] + H2O [cytosol] + Proline-histidine-glutamine tripeptide [extracellular space] => ADP [cytosol] + H+ [cytosol] + Phosphate [cytosol] + Proline-histidine-glutamine tripeptide [cytosol]
   Genes: CLOINNGCF_964251295_17580

86. L-proline transport via ABC system
   ATP [cytosol] + H2O [cytosol] + L-Proline [extracellular space] => ADP [cytosol] + H+ [cytosol] + Phosphate [cytosol] + L-Proline [cytosol]
   Genes: CLOINNGCF_964251295_02675 or CLOINNGCF_964251295_02680 or CLOINNGCF_964251295_10200 or CLOINNGCF_964251295_18585 or (CLOINNGCF_964251295_00805 and CLOINNGCF_964251295_10195)

87. Putrescine transport via ABC system, EC 3.6.3.31
   ATP [cytosol] + H2O [cytosol] + Putrescine [extracellular space] => ADP [cytosol] + H+ [cytosol] + Phosphate [cytosol] + Putrescine [cytosol]
   Genes: CLOINNGCF_964251295_15810 or CLOINNGCF_964251295_16615 or CLOINNGCF_964251295_18870 or (CLOINNGCF_964251295_06180 and CLOINNGCF_964251295_18695) or (CLOINNGCF_964251295_18695 and CLOINNGCF_964251295_18870) or (CLOINNGCF_964251295_18695 and CLOINNGCF_964251295_18700 and CLOINNGCF_964251295_18705)

88. Riboflavin transport in via proton symport
   H+ [extracellular space] + Riboflavin C17H20N4O6 [extracellular space] => H+ [cytosol] + Riboflavin C17H20N4O6 [cytosol]
   Genes: CLOINNGCF_964251295_18760 or (CLOINNGCF_964251295_18905 and CLOINNGCF_964251295_18910 and CLOINNGCF_964251295_18915)

89. Salicin transport via PEP:Pyr PTS
   Phosphoenolpyruvate [cytosol] + Salicin [extracellular space] => Pyruvate [cytosol] + Salicin 6-phosphate [cytosol]
   Genes: CLOINNGCF_964251295_00850 or (CLOINNGCF_964251295_01605 and CLOINNGCF_964251295_05435) or (CLOINNGCF_964251295_01605 and CLOINNGCF_964251295_05435 and CLOINNGCF_964251295_07740)

90. Tripeptide transport
   ATP [cytosol] + H2O [cytosol] + Serine-glutamine-glycine tripeptide [extracellular space] => ADP [cytosol] + H+ [cytosol] + Phosphate [cytosol] + Serine-glutamine-glycine tripeptide [cytosol]
   Genes: CLOINNGCF_964251295_17580

91. Siderophore Mediated Iron Acquisition: Staphyloferrin B transport via ABC
   ATP [cytosol] + H2O [cytosol] + Iron bound extracellular staphyloferrin A [extracellular space] => ADP [cytosol] + Fe2+ [cytosol] + H+ [cytosol] + Phosphate [cytosol] + Staphyloferrin A [cytosol]
   Genes: CLOINNGCF_964251295_14605

92. Siderophore Mediated Iron Acquisition: Staphyloferrin A export
   ATP [cytosol] + H2O [cytosol] + Staphyloferrin A [cytosol] => ADP [cytosol] + H+ [cytosol] + Phosphate [cytosol] + Staphyloferrin A [extracellular space]
   Genes: CLOINNGCF_964251295_14605

93. STFRNAt
   Staphyloferrin A [cytosol] => Staphyloferrin A [extracellular space]
   Genes: CLOINNGCF_964251295_18730

94. Sulfate transport in via proton symport
   H+ [extracellular space] + Sulfate [extracellular space] => H+ [cytosol] + Sulfate [cytosol]
   Genes: CLOINNGCF_964251295_15845

95. Spermidine transport via ABC system, EC 3.6.3.31
   ATP [cytosol] + H2O [cytosol] + Spermidine [extracellular space] => ADP [cytosol] + H+ [cytosol] + Phosphate [cytosol] + Spermidine [cytosol]
   Genes: CLOINNGCF_964251295_16615 or CLOINNGCF_964251295_18695 or CLOINNGCF_964251295_18705 or (CLOINNGCF_964251295_06180 and CLOINNGCF_964251295_18695) or (CLOINNGCF_964251295_18695 and CLOINNGCF_964251295_18870)

96. Sucrose transport via PEP:Pyr PTS
   Phosphoenolpyruvate [cytosol] + Sucrose [extracellular space] => Pyruvate [cytosol] + Sucrose 6-phosphate [cytosol]
   Genes: (CLOINNGCF_964251295_01605 and CLOINNGCF_964251295_05435) or (CLOINNGCF_964251295_01605 and CLOINNGCF_964251295_05435 and CLOINNGCF_964251295_06430)

97. Sulfoacetate transport via ABC system
   ATP [cytosol] + H2O [cytosol] + Sulfoacetate [extracellular space] => ADP [cytosol] + H+ [cytosol] + Phosphate [cytosol] + Sulfoacetate [cytosol]
   Genes: CLOINNGCF_964251295_08945

98. Sulfate transport via ABC system, EC 3.6.3.25
   ATP [cytosol] + H2O [cytosol] + Sulfate [extracellular space] => ADP [cytosol] + H+ [cytosol] + Phosphate [cytosol] + Sulfate [cytosol]
   Genes: CLOINNGCF_964251295_16615 or CLOINNGCF_964251295_16875 or CLOINNGCF_964251295_18870 or CLOINNGCF_964251295_18920

99. Sulfur diffusion
   Sulfur [extracellular space] <=> Sulfur [cytosol]
   Genes: none (spontaneous)

100. Trehalose transport via PEP:Pyr PTS, EC 2.7.1.69
   Phosphoenolpyruvate [cytosol] + Trehalose [extracellular space] => Pyruvate [cytosol] + Alpha,alpha'-Trehalose 6-phosphate [cytosol]
   Genes: CLOINNGCF_964251295_01605 and CLOINNGCF_964251295_05435

101. Uracil transport in via proton symport
   H+ [extracellular space] + Uracil [extracellular space] => H+ [cytosol] + Uracil [cytosol]
   Genes: CLOINNGCF_964251295_16140

102. L-valine transport via ABC system
   ATP [cytosol] + H2O [cytosol] + L-Valine [extracellular space] => ADP [cytosol] + H+ [cytosol] + Phosphate [cytosol] + L-Valine [cytosol]
   Genes: CLOINNGCF_964251295_02675 or CLOINNGCF_964251295_02680 or CLOINNGCF_964251295_18585 or (CLOINNGCF_964251295_17540 and CLOINNGCF_964251295_17545 and CLOINNGCF_964251295_17550 and CLOINNGCF_964251295_17555 and CLOINNGCF_964251295_17560)

103. L valine reversible transport via proton symport
   H+ [extracellular space] + L-Valine [extracellular space] => H+ [cytosol] + L-Valine [cytosol]
   Genes: CLOINNGCF_964251295_07290 or CLOINNGCF_964251295_19200 or (CLOINNGCF_964251295_07285 and CLOINNGCF_964251295_07290)

104. Xanthine transport in via proton symport
   H+ [extracellular space] + Xanthine [extracellular space] => H+ [cytosol] + Xanthine [cytosol]
   Genes: CLOINNGCF_964251295_11355

105. D-xylose transport via ABC system
   ATP [cytosol] + H2O [cytosol] + D-Xylose [extracellular space] => ADP [cytosol] + H+ [cytosol] + Phosphate [cytosol] + D-Xylose [cytosol]
   Genes: (CLOINNGCF_964251295_14220 and CLOINNGCF_964251295_14230) or (CLOINNGCF_964251295_05445 and CLOINNGCF_964251295_05450 and CLOINNGCF_964251295_05455)

106. D-xylose transport in via proton symport
   H+ [extracellular space] + D-Xylose [extracellular space] => H+ [cytosol] + D-Xylose [cytosol]
   Genes: CLOINNGCF_964251295_07205

107. Zinc transport via ABC system, EC 3.6.3.5
   ATP [cytosol] + H2O [cytosol] + Zinc [extracellular space] => ADP [cytosol] + H+ [cytosol] + Phosphate [cytosol] + Zinc [cytosol]
   Genes: CLOINNGCF_964251295_05010 or CLOINNGCF_964251295_05380 or CLOINNGCF_964251295_05495 or CLOINNGCF_964251295_13025 or (CLOINNGCF_964251295_05465 and CLOINNGCF_964251295_07570) or (CLOINNGCF_964251295_13025 and CLOINNGCF_964251295_19850)

108. Facilitated diffusion
   Folate [extracellular space] => Folate [cytosol]
   Genes: CLOINNGCF_964251295_18905 and CLOINNGCF_964251295_18910 and CLOINNGCF_964251295_18915

109. Acetoin transport via ABC system
   R Acetoin [extracellular space] + ATP [cytosol] + H2O [cytosol] => R Acetoin [cytosol] + ADP [cytosol] + H+ [cytosol] + Phosphate [cytosol]
   Genes: CLOINNGCF_964251295_13510 or (CLOINNGCF_964251295_11855 and CLOINNGCF_964251295_13515 and CLOINNGCF_964251295_19865)

110. Acetoin efflux  via ABC system
   R Acetoin [cytosol] + ATP [cytosol] + H2O [cytosol] => R Acetoin [extracellular space] + ADP [cytosol] + H+ [cytosol] + Phosphate [cytosol]
   Genes: CLOINNGCF_964251295_11855 and CLOINNGCF_964251295_13515 and CLOINNGCF_964251295_19865

111. Choline transport via ABC system
   ATP [cytosol] + Choline [extracellular space] + H2O [cytosol] => ADP [cytosol] + Choline [cytosol] + H+ [cytosol] + Phosphate [cytosol]
   Genes: CLOINNGCF_964251295_04575 or CLOINNGCF_964251295_10200 or CLOINNGCF_964251295_13195 or (CLOINNGCF_964251295_08120 and CLOINNGCF_964251295_08125 and CLOINNGCF_964251295_10200)

112. T00114b
   ATP [cytosol] + Choline [cytosol] + H2O [cytosol] => ADP [cytosol] + Choline [extracellular space] + H+ [cytosol] + Phosphate [cytosol]

113. Cobalt (Co+2) transport via diffusion (extracellular to cytoplasm)
   Co2+ [cytosol] <=> Co2+ [extracellular space]
   Genes: CLOINNGCF_964251295_05045 or CLOINNGCF_964251295_20345 or CLOINNGCF_964251295_20720

114. Cobalt transport via ABC system
   ATP [cytosol] + Co2+ [extracellular space] + H2O [cytosol] => ADP [cytosol] + Co2+ [cytosol] + H+ [cytosol] + Phosphate [cytosol]
   Genes: CLOINNGCF_964251295_06755 or (CLOINNGCF_964251295_05465 and CLOINNGCF_964251295_07570) or (CLOINNGCF_964251295_18905 and CLOINNGCF_964251295_18910 and CLOINNGCF_964251295_18915)

115. Copper transport via ABC system, EC 3.6.3.4
   ATP [cytosol] + Copper [extracellular space] + H2O [cytosol] => ADP [cytosol] + Copper [cytosol] + H+ [cytosol] + Phosphate [cytosol]
   Genes: CLOINNGCF_964251295_07055 or CLOINNGCF_964251295_09175

116. Copper export via ATPase, EC 3.6.3.4
   ATP [cytosol] + Copper [cytosol] + H2O [cytosol] => ADP [cytosol] + Copper [extracellular space] + H+ [cytosol] + Phosphate [cytosol]
   Genes: CLOINNGCF_964251295_09175 or CLOINNGCF_964251295_16540

117. D-methionine transport via ABC system
   ATP [cytosol] + H2O [cytosol] + D-Methionine [extracellular space] => ADP [cytosol] + H+ [cytosol] + D-Methionine [cytosol] + Phosphate [cytosol]
   Genes: CLOINNGCF_964251295_01550 or CLOINNGCF_964251295_12910 or CLOINNGCF_964251295_18585 or (CLOINNGCF_964251295_01535 and CLOINNGCF_964251295_12920) or (CLOINNGCF_964251295_01550 and CLOINNGCF_964251295_12920) or (CLOINNGCF_964251295_12910 and CLOINNGCF_964251295_12915)

118. Methionine antiporter
   H+ [extracellular space] + D-Methionine [cytosol] => H+ [cytosol] + D-Methionine [extracellular space]
   Genes: CLOINNGCF_964251295_01500

119. Nickel transport via ABC system, EC 3.6.3.24
   ATP [cytosol] + H2O [cytosol] + Nickel [extracellular space] => ADP [cytosol] + H+ [cytosol] + Nickel [cytosol] + Phosphate [cytosol]
   Genes: CLOINNGCF_964251295_01535 or (CLOINNGCF_964251295_05380 and CLOINNGCF_964251295_10130) or (CLOINNGCF_964251295_05465 and CLOINNGCF_964251295_07570)

120. Nickel transport in/out via permease(noH+)
   Nickel [cytosol] <=> Nickel [extracellular space]
   Genes: CLOINNGCF_964251295_20345

121. D-ribose transport via ABC system, EC 3.6.3.17
   ATP [cytosol] + H2O [cytosol] + D-Ribose [extracellular space] => ADP [cytosol] + H+ [cytosol] + Phosphate [cytosol] + D-Ribose [cytosol]
   Genes: CLOINNGCF_964251295_07300 or CLOINNGCF_964251295_14220 or CLOINNGCF_964251295_14225 or CLOINNGCF_964251295_19850 or (CLOINNGCF_964251295_06065 and CLOINNGCF_964251295_14220) or (CLOINNGCF_964251295_06050 and CLOINNGCF_964251295_06905 and CLOINNGCF_964251295_06910) or (CLOINNGCF_964251295_06065 and CLOINNGCF_964251295_14220 and CLOINNGCF_964251295_14230)

122. D ribose transport out via ABC system
   ATP [cytosol] + H2O [cytosol] + D-Ribose [cytosol] => ADP [cytosol] + H+ [cytosol] + Phosphate [cytosol] + D-Ribose [extracellular space]
   Genes: CLOINNGCF_964251295_06065 and CLOINNGCF_964251295_14220

Boundary reactions, extracellular space, both ways: 4-Hydroxy-benzyl alcohol; L Arabinitol; Chloride.

Genes: CLOINNGCF_964251295_07740, CLOINNGCF_964251295_01605, CLOINNGCF_964251295_05435, CLOINNGCF_964251295_06430, CLOINNGCF_964251295_13510, CLOINNGCF_964251295_11855, CLOINNGCF_964251295_13515, CLOINNGCF_964251295_19865, CLOINNGCF_964251295_02675, CLOINNGCF_964251295_02680, CLOINNGCF_964251295_18585, CLOINNGCF_964251295_17540, CLOINNGCF_964251295_17545, CLOINNGCF_964251295_17550, CLOINNGCF_964251295_17555, CLOINNGCF_964251295_17560, CLOINNGCF_964251295_00850, CLOINNGCF_964251295_06905, CLOINNGCF_964251295_06910, CLOINNGCF_964251295_07205, CLOINNGCF_964251295_12080, CLOINNGCF_964251295_12085, CLOINNGCF_964251295_09095, CLOINNGCF_964251295_18590, CLOINNGCF_964251295_18905, CLOINNGCF_964251295_18910, CLOINNGCF_964251295_18915, CLOINNGCF_964251295_16145, CLOINNGCF_964251295_05010, CLOINNGCF_964251295_04575, CLOINNGCF_964251295_10200, CLOINNGCF_964251295_13195, CLOINNGCF_964251295_08120, CLOINNGCF_964251295_08125, CLOINNGCF_964251295_05045, CLOINNGCF_964251295_20345, CLOINNGCF_964251295_20720, CLOINNGCF_964251295_06755, CLOINNGCF_964251295_05465, CLOINNGCF_964251295_07570, CLOINNGCF_964251295_13320, CLOINNGCF_964251295_07055, CLOINNGCF_964251295_09175, CLOINNGCF_964251295_16540, CLOINNGCF_964251295_02525, CLOINNGCF_964251295_05030, CLOINNGCF_964251295_17570, CLOINNGCF_964251295_17575, CLOINNGCF_964251295_17580, CLOINNGCF_964251295_17605, CLOINNGCF_964251295_09150, CLOINNGCF_964251295_12835, CLOINNGCF_964251295_14605, CLOINNGCF_964251295_15810, CLOINNGCF_964251295_19725, CLOINNGCF_964251295_12830, CLOINNGCF_964251295_11335, CLOINNGCF_964251295_11340, CLOINNGCF_964251295_11345, CLOINNGCF_964251295_18870, CLOINNGCF_964251295_07955, CLOINNGCF_964251295_10870, CLOINNGCF_964251295_02750, CLOINNGCF_964251295_12055, CLOINNGCF_964251295_06130, CLOINNGCF_964251295_06135, CLOINNGCF_964251295_09740, CLOINNGCF_964251295_09745, CLOINNGCF_964251295_09870, CLOINNGCF_964251295_10110, CLOINNGCF_964251295_01020, CLOINNGCF_964251295_01025, CLOINNGCF_964251295_12790, CLOINNGCF_964251295_09130, CLOINNGCF_964251295_09135, CLOINNGCF_964251295_09140, CLOINNGCF_964251295_10865, CLOINNGCF_964251295_00270, CLOINNGCF_964251295_10245, CLOINNGCF_964251295_00275, CLOINNGCF_964251295_10315, CLOINNGCF_964251295_16805, CLOINNGCF_964251295_16810, CLOINNGCF_964251295_00360, CLOINNGCF_964251295_01420, CLOINNGCF_964251295_17740, CLOINNGCF_964251295_20575, CLOINNGCF_964251295_09035, CLOINNGCF_964251295_09040, CLOINNGCF_964251295_09045, CLOINNGCF_964251295_09055, CLOINNGCF_964251295_00095, CLOINNGCF_964251295_07775, CLOINNGCF_964251295_12265, CLOINNGCF_964251295_05975, CLOINNGCF_964251295_05985, CLOINNGCF_964251295_07770, CLOINNGCF_964251295_12260, CLOINNGCF_964251295_19265, CLOINNGCF_964251295_18250, CLOINNGCF_964251295_07430, CLOINNGCF_964251295_07300, CLOINNGCF_964251295_06050, CLOINNGCF_964251295_07440, CLOINNGCF_964251295_10815, CLOINNGCF_964251295_13375, CLOINNGCF_964251295_10445, CLOINNGCF_964251295_10825, CLOINNGCF_964251295_09120, CLOINNGCF_964251295_18895, CLOINNGCF_964251295_10130, CLOINNGCF_964251295_05460, CLOINNGCF_964251295_07290, CLOINNGCF_964251295_19200, CLOINNGCF_964251295_07285, CLOINNGCF_964251295_20290, CLOINNGCF_964251295_20280, CLOINNGCF_964251295_20285, CLOINNGCF_964251295_16675, CLOINNGCF_964251295_20255, CLOINNGCF_964251295_20260, CLOINNGCF_964251295_20265, CLOINNGCF_964251295_07185, CLOINNGCF_964251295_07200, CLOINNGCF_964251295_20065, CLOINNGCF_964251295_11895, CLOINNGCF_964251295_20655, CLOINNGCF_964251295_09865, CLOINNGCF_964251295_17655, CLOINNGCF_964251295_00595, CLOINNGCF_964251295_01550, CLOINNGCF_964251295_12910, CLOINNGCF_964251295_01535, CLOINNGCF_964251295_12920, CLOINNGCF_964251295_12915, CLOINNGCF_964251295_01500, CLOINNGCF_964251295_13430, CLOINNGCF_964251295_17250, CLOINNGCF_964251295_00255, CLOINNGCF_964251295_07530, CLOINNGCF_964251295_07525, CLOINNGCF_964251295_01730, CLOINNGCF_964251295_08945, CLOINNGCF_964251295_19300, CLOINNGCF_964251295_05380, CLOINNGCF_964251295_00135, CLOINNGCF_964251295_05620, CLOINNGCF_964251295_15400, CLOINNGCF_964251295_15405, CLOINNGCF_964251295_15410, CLOINNGCF_964251295_15415, CLOINNGCF_964251295_00140, CLOINNGCF_964251295_00805, CLOINNGCF_964251295_10195, CLOINNGCF_964251295_16615, CLOINNGCF_964251295_06180, CLOINNGCF_964251295_18695, CLOINNGCF_964251295_18700, CLOINNGCF_964251295_18705, CLOINNGCF_964251295_18760, CLOINNGCF_964251295_14220, CLOINNGCF_964251295_14225, CLOINNGCF_964251295_19850, CLOINNGCF_964251295_06065, CLOINNGCF_964251295_14230, CLOINNGCF_964251295_15845, CLOINNGCF_964251295_18730, CLOINNGCF_964251295_16875, CLOINNGCF_964251295_18920, CLOINNGCF_964251295_16140, CLOINNGCF_964251295_11355, CLOINNGCF_964251295_05445, CLOINNGCF_964251295_05450, CLOINNGCF_964251295_05455, CLOINNGCF_964251295_05495, CLOINNGCF_964251295_13025